One subsystem of AGORA2 Bacillus thuringiensis serovar chinensis CT 43, a genome-scale metabolic model of Bacillus thuringiensis serovar chinensis CT 43, version 2.01: 6 reactions and 8 genes.

1. D-Fructose 1-Phosphate D-Glyceraldehyde-3-Phosphate-Lyase, EC 4.1.2.13
   D-Fructose 1-phosphate <-> Dihydroxyacetone phosphate + D-Glyceraldehyde  (cytosol)
   Genes: CT43_RS27110

2. Hexokinase (D-Fructose:ATP), EC 2.7.1.1, 2.7.1.4
   ATP + D-Fructose -> ADP + D-Fructose 6-phosphate + H+  (cytosol)
   Genes: CT43_RS04115

3. Mannose-6-Phosphate Isomerase, EC 5.3.1.8
   D-Mannose 6-phosphate <-> D-Fructose 6-phosphate  (cytosol)
   Genes: CT43_RS16235 or CT43_RS26715 or CT43_RS26745 or CT43_RS15075

4. mannose-1-phosphate guanylyltransferase, EC 2.7.7.13
   GTP + H+ + D-Mannose 1-phosphate -> GDP-alpha-D-mannose(2-) + Diphosphate  (cytosol)
   Genes: CT43_RS21585

5. Mannose-1-Phosphate Guanylyltransferase (GDP), EC 2.7.7.22
   GDP + H+ + D-Mannose 1-phosphate -> GDP-alpha-D-mannose(2-) + phosphate  (cytosol)
   Genes: CT43_RS26750

6. Phosphomannomutase, EC 5.4.2.8
   D-Mannose 1-phosphate <-> D-Mannose 6-phosphate  (cytosol)
   Genes: CT43_RS21585

Subsystem: Fructose and mannose metabolism